Cardiolipin Biosynthesis CL(18:0/20:3(8Z,11Z,14Z)/20:3(8Z,11Z,14Z)/20:4(5Z,8Z,11Z,14Z)) (SMP0084726, PW085744)

Organism: Caenorhabditis elegans
Category: Metabolic

Summary:
Cardiolipin (CL) is an important component of the inner mitochondrial membrane where it constitutes about 20% of the total lipid composition. It is essential for the optimal function of numerous enzymes that are involved in mitochondrial energy metabolism (Wikipedia). Cardiolipin biosynthesis occurs mainly in the mitochondria, but there also exists an alternative synthesis route for CDP-diacylglycerol that takes place in the endoplasmic reticulum. This second route may supplement this pathway. All membrane-localized enzymes are coloured dark green in the image. First, dihydroxyacetone phosphate (or glycerone phosphate) from glycolysis is used by the cytosolic enzyme glycerol-3-phosphate dehydrogenase [NAD(+)] to synthesize sn-glycerol 3-phosphate. Second, the mitochondrial outer membrane enzyme glycerol-3-phosphate acyltransferase esterifies an acyl-group to the sn-1 position of sn-glycerol 3-phosphate to form 1-acyl-sn-glycerol 3-phosphate (lysophosphatidic acid or LPA). Third, the enzyme 1-acyl-sn-glycerol-3-phosphate acyltransferase converts LPA into phosphatidic acid (PA or 1,2-diacyl-sn-glycerol 3-phosphate) by esterifying an acyl-group to the sn-2 position of the glycerol backbone. PA is then transferred to the inner mitochondrial membrane to continue cardiolipin synthesis. Fourth, magnesium-dependent phosphatidate cytidylyltransferase catalyzes the conversion of PA into CDP-diacylglycerol. Fifth, CDP-diacylglycerol--glycerol-3-phosphate 3-phosphatidyltransferase synthesizes phosphatidylglycerophosphate (PGP). Sixth, phosphatidylglycerophosphatase and protein-tyrosine phosphatase dephosphorylates PGP to form phosphatidylglycerol (PG). Last, cardiolipin synthase catalyzes the synthesis of cardiolipin by transferring a phosphatidyl group from a second CDP-diacylglycerol to PG.

Proteins:
Probable glycerol-3-phosphate dehydrogenase 2 (gpdh-2, P34517); Probable cardiolipin synthase (CMP-forming) (crls-1, O01916); Uncharacterized protein (F13D11.3, Q19388); CDP-diacylglycerol--glycerol-3-phosphate 3-phosphatidyltransferase (pgs-1, Q9BL79); Phosphatidate cytidylyltransferase (cdgs-1, P53439); Putative 1-acyl-sn-glycerol-3-phosphate acyltransferase acl-1 (acl-1, Q93841); Probable glycerol-3-phosphate acyltransferase, mitochondrial (acl-6, Q22949)

Metabolites:
CDP-DG(18:0/20:3(8Z,11Z,14Z)); CDP-DG(20:3(8Z,11Z,14Z)/20:4(5Z,8Z,11Z,14Z)); CL(18:0/20:3(8Z,11Z,14Z)/20:3(8Z,11Z,14Z)/20:4(5Z,8Z,11Z,14Z)); Coenzyme A; Cytidine monophosphate; Cytidine triphosphate; Dihomo-gamma-Linolenoyl-CoA; Dihydroxyacetone phosphate; Glycerol 3-phosphate; Hydrogen Ion; LPA(18:0/0:0); NAD; NADH; PA(18:0/20:3(8Z,11Z,14Z)); PG(18:0/20:3(8Z,11Z,14Z)); PGP(18:0/20:3(8Z,11Z,14Z)); Phosphate; Pyrophosphate; Stearoyl-CoA; Water

Reactions and transport:
1. NADH + Dihydroxyacetone phosphate + Hydrogen Ion => NAD + Glycerol 3-phosphate; catalysed by Glycerol-3-phosphate dehydrogenase [NAD(+)], cytoplasmic (gpdh-2)
2. Stearoyl-CoA + Glycerol 3-phosphate => Coenzyme A + LPA(18:0/0:0); catalysed by Probable glycerol-3-phosphate acyltransferase, mitochondrial (acl-6)
3. LPA(18:0/0:0) + Dihomo-gamma-Linolenoyl-CoA => Coenzyme A + PA(18:0/20:3(8Z,11Z,14Z)); catalysed by Putative 1-acyl-sn-glycerol-3-phosphate acyltransferase acl-1 (acl-1)
4. Transport: PA(18:0/20:3(8Z,11Z,14Z)) [Mitochondrial Outer Membrane] => PA(18:0/20:3(8Z,11Z,14Z)) [Mitochondrial Inner Membrane]
5. Cytidine triphosphate + PA(18:0/20:3(8Z,11Z,14Z)) => Pyrophosphate + CDP-DG(18:0/20:3(8Z,11Z,14Z)); catalysed by Phosphatidate cytidylyltransferase (cdgs-1); EC 2.7.7.41
6. CDP-DG(18:0/20:3(8Z,11Z,14Z)) + Glycerol 3-phosphate => Cytidine monophosphate + PGP(18:0/20:3(8Z,11Z,14Z)); catalysed by CDP-diacylglycerol--glycerol-3-phosphate 3-phosphatidyltransferase (pgs-1); EC 2.7.8.5
7. PGP(18:0/20:3(8Z,11Z,14Z)) + Water => PG(18:0/20:3(8Z,11Z,14Z)) + Phosphate; catalysed by Uncharacterized protein (F13D11.3)
8. CDP-DG(20:3(8Z,11Z,14Z)/20:4(5Z,8Z,11Z,14Z)) + PG(18:0/20:3(8Z,11Z,14Z)) => Cytidine monophosphate + CL(18:0/20:3(8Z,11Z,14Z)/20:3(8Z,11Z,14Z)/20:4(5Z,8Z,11Z,14Z)); catalysed by Probable cardiolipin synthase (CMP-forming) (crls-1)

Linked pathways:
Glycolysis via Dihydroxyacetone phosphate